iCN718 strain model 470.1405: ASN transport
Organism: Acinetobacter baumannii strain 470.1405
3 reactions.

reaction | equation | compartment | EC | gene rule | PMID
ASNt2r: L asparagine reversible transport via proton symport | L-Asparagine [extracellular space] + H+ [extracellular space] -> L-Asparagine [cytosol] + H+ [cytosol] | several | - | - | -
ASNabc: L-asparagine transport via ABC system | L-Asparagine [extracellular space] + ATP C10H12N5O13P3 [cytosol] + H2O [cytosol] -> ADP C10H12N5O10P2 [cytosol] + L-Asparagine [cytosol] + H+ [cytosol] + Phosphate [cytosol] | several | - | - | -
ASNt4: L-asparagine transport in via sodium symport | L-Asparagine [extracellular space] + Sodium [extracellular space] -> L-Asparagine [cytosol] + Sodium [cytosol] | several | - | - | -